Steroid metabolism in Bacillus cereus BAG2O 1
Subsystem of AGORA2 Bacillus cereus BAG2O 1, a genome-scale metabolic model of Bacillus cereus BAG2O 1, version 2.01. It holds 3 reactions and 3 genes.

reaction | equation | compartment | EC | gene rule | PMID
Acetyl-CoA:cortisol O-acetyltransferase | Acetyl-CoA + cortisol <=> CoA + Hydrocortisone acetate | cytosol | - | WP_000476495.1 | -
3alpha,7alpha,24-trihydroxy-5beta-cholestanoyl-CoA oxidoreductase (NAD) | 25(S)-trihydroxycoprostanoyl-CoA + NAD+ <=> 3a,7a-Dihydroxy-5b-24-oxocholestanoyl-CoA + H+ + NADH | cytosol | - | ICO_RS24125 | -
cholesterol ester acylhydrolase | H2O + cholesterol ester <=> R total 2 position + cholesterol + H+ | cytosol | - | ICO_RS11945 | -